One subsystem of Nostoc-punctiforme (paromita98/RECONSTRUCTION-OF-GENOME-SCALE-METABOLIC-MODEL), a genome-scale metabolic model of Nostoc punctiforme: 5 reactions and 6 genes.

1. 3-aminopropanal:NAD+ oxidoreductase, EC 1.2.1.3, 1.1.1.70
   2 H+ + NADH + beta-Alanine ⇌ H2O + NAD + 3-Aminopropanal  (cytosol)
   Genes: NC_010628_1_1438406_1439881 or NC_010628_1_6551287_6552795 or NC_010628_1_981508_982773

2. putrescine:2-oxoglutarate aminotransferase, EC 2.6.1.82
   2-Oxoglutarate + Putrescine → L-Glutamate + 4-Aminobutanal  (cytosol)
   Genes: NC_010628_1_2377474_2378652 or NC_010628_1_6144831_6143620

3. 4-aminobutanal:NAD+ 1-oxidoreductase, EC 1.2.1.3, 1.1.1.70
   H2O + NAD + 4-Aminobutanal → 2 H+ + NADH + GABA  (cytosol)
   Genes: NC_010628_1_1438439_1439884 or NC_010628_1_6551287_6552795 or NC_010628_1_981508_982773

4. rxn05118, EC 2.6.1.82
   4-Aminobutanal ⇌ H2O + 1-Pyrroline  (cytosol)
   Genes: NC_010628_1_2377474_2378652 or NC_010628_1_6144831_6143620

5. 1-pyrroline dehydrogenase, EC 1.2.1.19, 1.5.1.35
   2 H2O + NAD + 1-Pyrroline → 2 H+ + NADH + GABA  (cytosol)

Genes: NC_010628_1_1438406_1439881, NC_010628_1_6551287_6552795, NC_010628_1_981508_982773, NC_010628_1_2377474_2378652, NC_010628_1_6144831_6143620, NC_010628_1_1438439_1439884

Subsystem: putrescine degradation I